Pathway: Styrene degradation - Pseudomonas sp. SD17-1
KEGG pathway psdd00643
Organism: Pseudomonas sp. SD17-1 (Prokaryotes > Bacteria > other Gammaproteobacteria > Pseudomonas)
Derived from the reference map by orthology, which does not show that the pathway is active here.
Only part of this genome's gene assignments is listed here.
Class: Metabolism > Xenobiotics biodegradation and metabolism

[Reactions]
- 4-Maleylacetoacetate <=> 4-Fumarylacetoacetate (R03181, EC 5.2.1.2). Catalysed by maleylacetoacetate isomerase: maiA (N0B28_21895).
- 4-Fumarylacetoacetate => Fumarate + Acetoacetate. Acetoacetate + Fumarate <=> 4-Fumarylacetoacetate + H2O (R01364, EC 3.7.1.2). Catalysed by fumarylacetoacetase: fahA (N0B28_21900).
